EMBL GEMs Ruminiclostridium thermocellum ATCC 27405: Histidine metabolism
Organism: Ruminiclostridium thermocellum ATCC 27405
9 reactions and 10 genes.
The model file names no subsystems; reactions are grouped by the subsystem or pathway that their identifiers have in BiGG, VMH, KEGG or MetaCyc, so a group may be only a fragment of its pathway.

1. 1-(5-phosphoribosyl)-5-[(5-phosphoribosylamino)methylideneamino)imidazole-4-carboxamide isomerase (PRMICI), EC 5.3.1.16
   1-(5-Phosphoribosyl)-5-[(5-phosphoribosylamino)methylideneamino]imidazole-4-carboxamide ⇌ 5-[(5-phospho-1-deoxyribulos-1-ylamino)methylideneamino]-1-(5-phosphoribosyl)imidazole-4-carboxamide  (cytosol)
   Genes: hisA [WP_003514580_1]

2. Imidazole-glycerol-3-phosphate synthase (IG3PS), EC 4.1.3.-
   L-Glutamine + 5-[(5-phospho-1-deoxyribulos-1-ylamino)methylideneamino]-1-(5-phosphoribosyl)imidazole-4-carboxamide → 5-Amino-1-(5-Phospho-D-ribosyl)imidazole-4-carboxamide + D-erythro-1-(Imidazol-4-yl)glycerol 3-phosphate + L-Glutamate + H+  (cytosol)
   Genes: hisF [WP_003514581_1] or (hisH [WP_003514579_1] and hisF [WP_003514581_1])

3. Imidazoleglycerol-phosphate dehydratase (IGPDH), EC 4.2.1.19
   D-erythro-1-(Imidazol-4-yl)glycerol 3-phosphate → H2O + 3-(Imidazol-4-yl)-2-oxopropyl phosphate  (cytosol)
   Genes: hisB [WP_003514577_1]

4. Histidinol-phosphate transaminase (HSTPT), EC 2.6.1.9
   L-Glutamate + 3-(Imidazol-4-yl)-2-oxopropyl phosphate → 2-Oxoglutarate + L-Histidinol phosphate  (cytosol)
   Genes: hisC [WP_003518803_1] or hisC [WP_004463254_1]

5. Histidinol-phosphatase (HISTP), EC 3.1.3.15
   H2O + L-Histidinol phosphate → L-Histidinol + Phosphate  (cytosol)
   Genes: CTHE_RS03765 [WP_003516243_1]

6. Histidinol dehydrogenase (HISTD), EC 1.1.1.23
   H2O + L-Histidinol + 2 NAD+ → 3 H+ + L-Histidine + 2 NADH  (cytosol)
   Genes: hisD [WP_020457957_1]

7. Phosphoribosylpyrophosphate synthetase (PRPPS), EC 2.7.6.1
   ATP + Alpha-D-Ribose 5-phosphate ⇌ AMP + H+ + 5-Phospho-alpha-D-ribose 1-diphosphate  (cytosol)
   Genes: CTHE_RS13720 [WP_020457880_1]

8. ATP phosphoribosyltransferase (ATPPRT), EC 2.4.2.17
   ATP + 5-Phospho-alpha-D-ribose 1-diphosphate → Diphosphate + 1-(5-Phosphoribosyl)-ATP  (cytosol)
   Genes: hisG [WP_003514573_1]

9. Phosphoribosyl-ATP pyrophosphatase (PRATPP), EC 3.6.1.31
   H2O + 1-(5-Phosphoribosyl)-ATP → H+ + Diphosphate + 1-(5-Phosphoribosyl)-AMP  (cytosol)
   Genes: hisIE [WP_003514582_1]

Genes: hisG, hisD, CTHE_RS03765, hisC, hisF, hisH, hisB, hisIE, hisA, CTHE_RS13720